Gut microbiome atlas model msp_0273: Glycerophospholipid metabolism
Organism: [Clostridium] sp. CAG:510 (metagenomic species pangenome msp_0273)
16 reactions.
The model file names no subsystems; reactions are grouped by the subsystem or pathway that their identifiers have in BiGG, VMH, KEGG or MetaCyc, so a group may be only a fragment of its pathway.

1. sn-Glycerol-3-phosphate:NAD+ 2-oxidoreductase (rxn00611), EC 1.1.1.8, 1.1.1.94, 1.1.1.261
   NADH + H+ + Glycerone-phosphate → NAD + Glycerol-3-phosphate  (cytosol)

2. CDPdiacylglycerol:sn-glycerol-3-phosphate 3-phosphatidyltransferase (rxn06045), EC 2.7.8.5
   Glycerol-3-phosphate + CDP-diacylglycerol → CMP + Phosphatidylglycerophosphate  (cytosol)

3. sn-Glycerol-3-phosphate:NADP+ 2-oxidoreductase (rxn00612), EC 1.1.1.261, 1.1.1.94
   NADPH + H+ + Glycerone-phosphate → NADP + Glycerol-3-phosphate  (cytosol)

4. sn-Glycero-3-phosphocholine glycerophosphohydrolase (rxn00758), EC 3.1.4.2, 3.1.4.46
   H2O + Glycerophosphocholine → Glycerol-3-phosphate + Choline  (cytosol)

5. sn-Glycero-3-phosphoethanolamine glycerophosphohydrolase (rxn01073), EC 3.1.4.2, 3.1.4.46
   H2O + Glycerophosphoethanolamine → Glycerol-3-phosphate + Aminoethanol  (cytosol)

6. Phosphatidylcholine cholinephosphohydrolase (rxn05964), EC 3.1.4.3
   H2O + Lecithin → Phosphocholine + 1,2-Diacyl-sn-glycerol  (cytosol)

7. S-Adenosyl-L-methionine:phosphodimethylethanolamine (rxn04682), EC 2.1.1.103
   S-Adenosyl-homocysteine + H+ + Phosphocholine → S-Adenosyl-L-methionine + Phosphodimethylethanolamine  (cytosol)

8. S-Adenosyl-L-methionine:ethanolamine-phosphate N-methyltransferase (rxn01478), EC 2.1.1.103
   S-Adenosyl-L-methionine + Phosphoethanolamine → S-Adenosyl-homocysteine + H+ + N-Methylethanolamine phosphate  (cytosol)

9. S-Adenosyl-L-methionine:phosphatidyl-N-methylethanolamine (rxn05970), EC 2.1.1.71
   S-Adenosyl-homocysteine + H+ + Lecithin → S-Adenosyl-L-methionine + Phosphatidyl-N-dimethylethanolamine  (cytosol)

10. S-Adenosyl-L-methionine:methylethanolamine phosphate (rxn04681), EC 2.1.1.103
   S-Adenosyl-L-methionine + N-Methylethanolamine phosphate → S-Adenosyl-homocysteine + H+ + Phosphodimethylethanolamine  (cytosol)

11. S-Adenosyl-L-methionine:phosphatidyl-N-methylethanolamine (rxn06376), EC 2.1.1.71
   S-Adenosyl-L-methionine + Phosphatidyl-N-methylethanolamine ⇌ S-Adenosyl-homocysteine + Phosphatidyl-N-dimethylethanolamine  (cytosol)

12. S-Adenosyl-L-methionine:phosphatidylethanolamine N-methyltransferase (rxn06091), EC 2.1.1.17
   S-Adenosyl-L-methionine + Phosphatidylethanolamine → S-Adenosyl-homocysteine + H+ + Phosphatidyl-N-methylethanolamine  (cytosol)

13. CTP:phosphatidate cytidyltransferase (rxn06043), EC 2.7.7.41
   CTP + 1,2-diacyl-sn-glycerol 3-phosphate ⇌ PPi + CDP-diacylglycerol  (cytosol)

14. Phosphatidylglycerol cholinephosphohydrolase (rxn06079), EC 3.1.4.3
   H2O + Phosphatidylglycerol → Glycerol-3-phosphate + 1,2-Diacyl-sn-glycerol  (cytosol)

15. Phosphatidylethanolamine cholinephosphohydrolase (rxn06087), EC 3.1.4.3
   H2O + H+ + Phosphatidylethanolamine → Phosphoethanolamine + 1,2-Diacyl-sn-glycerol  (cytosol)

16. cardiolipin synthase (rxn07267), EC 2.7.8.-
   2 Phosphatidylglycerol ⇌ Glycerol + Cardiolipin  (cytosol)